Terpenoid backbone biosynthesis - Leptospirillum ferriphilum YSK
KEGG pathway lfp00900
Organism: Leptospirillum ferriphilum YSK (Prokaryotes > Bacteria > Nitrospirota > Leptospirillum)
The steps and any description are KEGG's general ones. This genome's genes are matched to them by orthology.
Class: Metabolism > Metabolism of terpenoids and polyketides

Terpenoids, also known as isoprenoids, are a large class of natural products consisting of isoprene (C5) units. There are two biosynthetic pathways, the mevalonate pathway and the non-mevalonate pathway or the MEP/DOXP pathway, for the terpenoid building blocks: isopentenyl diphosphate (IPP) and dimethylallyl diphosphate (DMAPP). The action of prenyltransferases then generates higher-order building blocks: geranyl diphosphate (GPP), farsenyl diphosphate (FPP), and geranylgeranyl diphosphate (GGPP), which are the precursors of monoterpenoids (C10), sesquiterpenoids (C15), and diterpenoids (C20), respectively. Condensation of these building blocks gives rise to the precursors of sterols (C30) and carotenoids (C40). The MEP/DOXP pathway is absent in higher animals and fungi, but in green plants the MEP/DOXP and mevalonate pathways co-exist in separate cellular compartments. The MEP/DOXP pathway, operating in the plastids, is responsible for the formation of essential oil monoterpenes and linalyl acetate, some sesquiterpenes, diterpenes, and carotenoids and phytol. The mevalonate pathway, operating in the cytosol, gives rise to triterpenes, sterols, and most sesquiterpenes.

## C5 isoprenoid biosynthesis, non-mevalonate pathway (module M00096, partly present)
(1) D-Glyceraldehyde 3-phosphate + Pyruvate <=> 1-Deoxy-D-xylulose 5-phosphate. Pyruvate + D-Glyceraldehyde 3-phosphate <=> 1-Deoxy-D-xylulose 5-phosphate + CO2 (R05636, EC 2.2.1.7). Catalysed by 1-deoxy-D-xylulose-5-phosphate synthase: Y981_04050.
(2) 1-Deoxy-D-xylulose 5-phosphate => 2-C-Methyl-D-erythritol 4-phosphate. 2-C-Methyl-D-erythritol 4-phosphate + NADP+ <=> 1-Deoxy-D-xylulose 5-phosphate + NADPH + H+ (R05688, EC 1.1.1.267). Catalysed by 1-deoxy-D-xylulose-5-phosphate reductoisomerase: Y981_10970.
(3) 2-C-Methyl-D-erythritol 4-phosphate => 4-(Cytidine 5'-diphospho)-2-C-methyl-D-erythritol. 2-C-Methyl-D-erythritol 4-phosphate + CTP <=> 4-(Cytidine 5'-diphospho)-2-C-methyl-D-erythritol + Diphosphate (R05633, EC 2.7.7.60). Catalysed by 2-C-methyl-D-erythritol 4-phosphate cytidylyltransferase / 2-C-methyl-D-erythritol 2,4-cyclodiphosphate synthase: ispDF (Y981_06075).
(4) 4-(Cytidine 5'-diphospho)-2-C-methyl-D-erythritol => 2-Phospho-4-(cytidine 5'-diphospho)-2-C-methyl-D-erythritol. 4-(Cytidine 5'-diphospho)-2-C-methyl-D-erythritol + ATP <=> 2-Phospho-4-(cytidine 5'-diphospho)-2-C-methyl-D-erythritol + ADP (R05634, EC 2.7.1.148). Catalysed by 4-diphosphocytidyl-2-C-methyl-D-erythritol kinase: ipk (Y981_08145).
(5) 2-Phospho-4-(cytidine 5'-diphospho)-2-C-methyl-D-erythritol => 2-C-Methyl-D-erythritol 2,4-cyclodiphosphate. 2-Phospho-4-(cytidine 5'-diphospho)-2-C-methyl-D-erythritol <=> 2-C-Methyl-D-erythritol 2,4-cyclodiphosphate + CMP (R05637, EC 4.6.1.12). Catalysed by 2-C-methyl-D-erythritol 4-phosphate cytidylyltransferase / 2-C-methyl-D-erythritol 2,4-cyclodiphosphate synthase: ispDF.
(6) 2-C-Methyl-D-erythritol 2,4-cyclodiphosphate => 1-Hydroxy-2-methyl-2-butenyl 4-diphosphate. 2-C-Methyl-D-erythritol 2,4-cyclodiphosphate + 2 Reduced ferredoxin <=> 1-Hydroxy-2-methyl-2-butenyl 4-diphosphate + H2O + 2 Oxidized ferredoxin (R08689, EC 1.17.7.1). Catalysed by (E)-4-hydroxy-3-methylbut-2-enyl-diphosphate synthase: Y981_10960. Alternatively: 1-Hydroxy-2-methyl-2-butenyl 4-diphosphate + H2O + Oxidized flavodoxin <=> 2-C-Methyl-D-erythritol 2,4-cyclodiphosphate + Reduced flavodoxin (R10859, EC 1.17.7.3). Catalysed by (E)-4-hydroxy-3-methylbut-2-enyl-diphosphate synthase: Y981_10960.
(7) 1-Hydroxy-2-methyl-2-butenyl 4-diphosphate => Isopentenyl diphosphate. 1-Hydroxy-2-methyl-2-butenyl 4-diphosphate + 2 Reduced ferredoxin + 2 H+ <=> Isopentenyl diphosphate + 2 Oxidized ferredoxin + H2O (R05884, EC 1.17.7.4). Catalysed by 4-hydroxy-3-methylbut-2-en-1-yl diphosphate reductase: Y981_03795.
(8) Isopentenyl diphosphate <=> Dimethylallyl diphosphate. Reaction R01123. No gene is listed for this step.

## C10-C20 isoprenoid biosynthesis, bacteria (module M00364, partly present)
(1) Dimethylallyl diphosphate + Isopentenyl diphosphate => Geranyl diphosphate. Dimethylallyl diphosphate + Isopentenyl diphosphate <=> Diphosphate + Geranyl diphosphate (R01658, EC 2.5.1.1). Catalysed by geranylgeranyl diphosphate synthase, type II: Y981_04045.
(2) Geranyl diphosphate + Isopentenyl diphosphate => trans,trans-Farnesyl diphosphate. Geranyl diphosphate + Isopentenyl diphosphate <=> Diphosphate + trans,trans-Farnesyl diphosphate (R02003, EC 2.5.1.10). Catalysed by geranylgeranyl diphosphate synthase, type II: Y981_04045.
(3) trans,trans-Farnesyl diphosphate + Isopentenyl diphosphate => Geranylgeranyl diphosphate. trans,trans-Farnesyl diphosphate + Isopentenyl diphosphate <=> Diphosphate + Geranylgeranyl diphosphate (R02061, EC 2.5.1.29). Catalysed by geranylgeranyl diphosphate synthase, type II: Y981_04045.

## Further reactions
- 1-Hydroxy-2-methyl-2-butenyl 4-diphosphate => Dimethylallyl diphosphate. Dimethylallyl diphosphate + 2 Oxidized ferredoxin + H2O <=> 1-Hydroxy-2-methyl-2-butenyl 4-diphosphate + 2 Reduced ferredoxin + 2 H+ (R08210, EC 1.17.7.4). Catalysed by 4-hydroxy-3-methylbut-2-en-1-yl diphosphate reductase: Y981_03795.
- trans,trans-Farnesyl diphosphate => di-trans,poly-cis-Undecaprenyl diphosphate. trans,trans-Farnesyl diphosphate + 8 Isopentenyl diphosphate <=> di-trans,poly-cis-Undecaprenyl diphosphate + 8 Diphosphate (R06447, EC 2.5.1.31). Catalysed by undecaprenyl diphosphate synthase: Y981_10980.
- trans,trans-Farnesyl diphosphate => all-trans-Octaprenyl diphosphate. trans,trans-Farnesyl diphosphate + 5 Isopentenyl diphosphate <=> all-trans-Octaprenyl diphosphate + 5 Diphosphate (R09248, EC 2.5.1.90). Catalysed by octaprenyl-diphosphate synthase: Y981_12735.

## Compounds on the reference map, across all species
Pyruvate; Acetyl-CoA; D-Glyceraldehyde 3-phosphate; Isopentenyl diphosphate; Dimethylallyl diphosphate; Acetoacetyl-CoA; Geranyl diphosphate; Geranylgeranyl diphosphate; (S)-3-Hydroxy-3-methylglutaryl-CoA; (R)-Mevalonate; trans,trans-Farnesyl diphosphate; (R)-5-Phosphomevalonate; (2E,6E)-Farnesol; (R)-5-Diphosphomevalonate; all-trans-Hexaprenyl diphosphate; cis-1,4-Polyisoprene; 2-trans,6-trans-Farnesal; all-trans-Nonaprenyl diphosphate; all-trans-Octaprenyl diphosphate; all-trans-Heptaprenyl diphosphate; Protein C-terminal S-farnesyl-L-cysteine; di-trans,poly-cis-Undecaprenyl diphosphate; Protein C-terminal S-farnesyl-L-cysteine methyl ester; Phytyl diphosphate; ditrans,polycis-Polyprenyl diphosphate; Polyprenol; 2-C-Methyl-D-erythritol 4-phosphate; 4-(Cytidine 5'-diphospho)-2-C-methyl-D-erythritol; 2-Phospho-4-(cytidine 5'-diphospho)-2-C-methyl-D-erythritol; 1-Deoxy-D-xylulose 5-phosphate; 2-C-Methyl-D-erythritol 2,4-cyclodiphosphate; 1-Hydroxy-2-methyl-2-butenyl 4-diphosphate; Isoprene; 2-cis,6-trans-Farnesyl diphosphate; all-trans-Decaprenyl diphosphate; trans,octacis-Decaprenyl diphosphate; Farnesylcysteine; 2-cis,6-cis-Farnesyl diphosphate; tritrans,heptacis-Undecaprenyl diphosphate; trans,polycis-Polyprenyl diphosphate; S-Farnesyl protein; trans,trans-Farnesyl phosphate; Isopentenyl phosphate; (R)-Mevalonate 3-phosphate; (R)-Mevalonate 3,5-bisphosphate; trans-Anhydromevalonate 5-phosphate

## Related pathways
- Glycolysis / Gluconeogenesis; Ubiquinone and other terpenoid-quinone biosynthesis; Cysteine and methionine metabolism; Carotenoid biosynthesis; Sesquiterpenoid and triterpenoid biosynthesis
